glutaminyl-tRNAgln biosynthesis via transamidation in an organism or community that the file does not name
Subsystem of GCA_042849935.1 (dienerlab/2026_strain_course), a genome-scale metabolic model of an organism or community that the file does not name. It holds 5 reactions and 3 genes.

reaction | equation | compartment | EC | gene rule | PMID
rxn00189_c0: L-Glutamine amidohydrolase | H2O + L-Glutamine -> L-Glutamate + NH3 | cytosol | 3.5.1.38, 3.5.1.1 | BAABZL010000001_1_4281 | -
rxn06937_c0: L-Glutamate:tRNA(Glu) ligase (AMP-forming) | ATP + L-Glutamate + tRNA-Glu -> PPi + H+ + AMP + L-Glutamyl-tRNA-Glu | cytosol | 6.1.1.17 | BAABZL010000001_1_3574 | -
rxn00342_c0: L-Asparagine amidohydrolase | H2O + L-Asparagine -> NH3 + L-Aspartate | cytosol | 3.5.1.38, 3.5.1.1 | BAABZL010000001_1_4281 | -
rxn00347_c0: L-Aspartate ammonia-lyase | L-Aspartate -> NH3 + Fumarate | cytosol | 4.3.1.1 | BAABZL010000001_1_4281 or BAABZL010000001_1_5784 | -
rxn01153_c0: D-Glutamine amidohydrolase | H2O + D-Glutamine -> NH3 + D-Glutamate | cytosol | 3.5.1.38, 3.5.1.1 | BAABZL010000001_1_4281 | -

Genes: BAABZL010000001_1_4281, BAABZL010000001_1_5784, BAABZL010000001_1_3574